EMBL GEMs Eubacterium hallii DSM 3353: Transport
Organism: Eubacterium hallii DSM 3353
67 reactions and 68 genes.
The model file names no subsystems; reactions are grouped by the subsystem or pathway that their identifiers have in BiGG, VMH, KEGG or MetaCyc, so a group may be only a fragment of its pathway.

1. 2 Phosphoglycolate transport inout via proton symport
   H+ [extracellular space] + 2-Phosphoglycolate [extracellular space] <=> 2-Phosphoglycolate [cytosol] + H+ [cytosol]

2. 4 aminobenzoate extracellular to cytosol
   4-Aminobenzoate [extracellular space] <=> 4-Aminobenzoate [cytosol]

3. N acetyl D mannosamine proton symport
   N-Acetyl-D-mannosamine [extracellular space] + H+ [extracellular space] => N-Acetyl-D-mannosamine [cytosol] + H+ [cytosol]

4. L-arabinose transport via proton symport
   L-Arabinose [extracellular space] + H+ [extracellular space] <=> L-Arabinose [cytosol] + H+ [cytosol]
   Genes: KDJ91_RS11235

5. L asparagine reversible transport via proton symport
   L-Asparagine [extracellular space] + H+ [extracellular space] <=> L-Asparagine [cytosol] + H+ [cytosol]

6. L aspartate reversible transport via proton symport
   L-Aspartate [extracellular space] + H+ [extracellular space] <=> L-Aspartate [cytosol] + H+ [cytosol]
   Genes: KDJ91_RS08270

7. Cadmium transport out via ABC system, EC 3.6.3.46
   ATP [cytosol] + Cadmium [cytosol] + H2O [cytosol] => ADP [cytosol] + H+ [cytosol] + Phosphate [cytosol] + Cadmium [extracellular space]
   Genes: WP_005351256.1 or KDJ91_RS02290

8. Citrulline reversible transport via proton symport
   H+ [extracellular space] + L-Citrulline [extracellular space] <=> L-Citrulline [cytosol] + H+ [cytosol]

9. CMP transport inout via proton symport
   CMP [extracellular space] + H+ [extracellular space] <=> CMP [cytosol] + H+ [cytosol]

10. Cytosine transport in via proton symport
   Cytosine [extracellular space] + H+ [extracellular space] => Cytosine [cytosol] + H+ [cytosol]
   Genes: cytX

11. Copper export via ATPase, EC 3.6.3.4
   ATP [cytosol] + Cu2+ [cytosol] + H2O [cytosol] => ADP [cytosol] + H+ [cytosol] + Phosphate [cytosol] + Cu2+ [extracellular space]
   Genes: KDJ91_RS08215

12. Cys Gly transport in via symport
   Cys-Gly [extracellular space] + H+ [extracellular space] => Cys-Gly [cytosol] + H+ [cytosol]

13. D-alanine transport via proton symport
   D-Alanine [extracellular space] + H+ [extracellular space] <=> D-Alanine [cytosol] + H+ [cytosol]
   Genes: KDJ91_RS13955 or KDJ91_RS12905

14. D-serine transport via proton symport
   H+ [extracellular space] + D-Serine [extracellular space] <=> H+ [cytosol] + D-Serine [cytosol]
   Genes: KDJ91_RS12905

15. Iron (II) transport via ABC system
   ATP [cytosol] + H2O [cytosol] + Fe2+ [extracellular space] => ADP [cytosol] + Fe2+ [cytosol] + H+ [cytosol] + Phosphate [cytosol]
   Genes: obgE or era or feoB or (obgE and KDJ91_RS14245) or (KDJ91_RS08410 and feoB)

16. Folate transport via proton simport
   H+ [extracellular space] + Folate [extracellular space] <=> H+ [cytosol] + Folate [cytosol]

17. D-fructose transport via PEP:Pyr PTS
   Phosphoenolpyruvate [cytosol] + D-Fructose [extracellular space] => D-Fructose 1-phosphate [cytosol] + Pyruvate [cytosol]
   Genes: KDJ91_RS13745 or (KDJ91_RS05065 and ptsP and KDJ91_RS13745)

18. Fumarate reversible transport via symport
   Fumarate [extracellular space] + H+ [extracellular space] <=> Fumarate [cytosol] + H+ [cytosol]
   Genes: KDJ91_RS11135

19. D-galactose transport via ABC system, EC 3.6.3.17
   ATP [cytosol] + H2O [cytosol] + D-Galactose [extracellular space] => ADP [cytosol] + D-Galactose [cytosol] + H+ [cytosol] + Phosphate [cytosol]
   Genes: KDJ91_RS02705 or (KDJ91_RS02665 and KDJ91_RS02670 and KDJ91_RS02705)

20. D-glucosamine transport via PEP:Pyr PTS
   Phosphoenolpyruvate [cytosol] + D-Glucosamine [extracellular space] => D-Glucosamine 6-phosphate [cytosol] + Pyruvate [cytosol]
   Genes: KDJ91_RS05065 and ptsP and KDJ91_RS05245 and KDJ91_RS05255 and KDJ91_RS05250

21. D-glucose transport via PEP:Pyr PTS
   Phosphoenolpyruvate [cytosol] + D-Glucose [extracellular space] => D-Glucose 6-phosphate [cytosol] + Pyruvate [cytosol]
   Genes: KDJ91_RS05065 and ptsP and KDJ91_RS05245 and KDJ91_RS05255 and KDJ91_RS05250

22. D-glucuronate transport via proton symport, reversible
   D-Glucuronate [extracellular space] + H+ [extracellular space] <=> D-Glucuronate [cytosol] + H+ [cytosol]

23. L-glutamine transport via ABC system, EC 3.6.3.21
   ATP [cytosol] + H2O [cytosol] + L-Glutamine [extracellular space] => ADP [cytosol] + L-Glutamine [cytosol] + H+ [cytosol] + Phosphate [cytosol]
   Genes: (KDJ91_RS08825 and KDJ91_RS08820 and KDJ91_RS05950) or (KDJ91_RS08820 and KDJ91_RS04550 and KDJ91_RS04555)

24. L-glutamate transport via ABC system, EC 3.6.3.21
   ATP [cytosol] + H2O [cytosol] + L-Glutamate [extracellular space] => ADP [cytosol] + L-Glutamate [cytosol] + H+ [cytosol] + Phosphate [cytosol]
   Genes: KDJ91_RS05965 and KDJ91_RS05960

25. L glutamate transport via proton symport  reversible
   L-Glutamate [extracellular space] + H+ [extracellular space] <=> L-Glutamate [cytosol] + H+ [cytosol]
   Genes: gltS or KDJ91_RS11135 or KDJ91_RS08270

26. Na+/glutamate symport
   L-Glutamate [extracellular space] + Sodium [extracellular space] => L-Glutamate [cytosol] + Sodium [cytosol]
   Genes: gltS or KDJ91_RS11135 or KDJ91_RS08270

27. Glycine betaine transport via proton symport, reversible
   Glycine betaine [extracellular space] + H+ [extracellular space] <=> Glycine betaine [cytosol] + H+ [cytosol]

28. Glycerol transport via uniport (facilitated diffusion)
   Glycerol [extracellular space] => Glycerol [cytosol]
   Genes: larD

29. Indoleacetaldehyde transport  extracellular
   Indole 3 acetaldehyde [cytosol] <=> Indole 3 acetaldehyde [extracellular space]

30. Inositol transport in via proton symport
   H+ [extracellular space] + Myo-Inositol [extracellular space] <=> H+ [cytosol] + Myo-Inositol [cytosol]

31. Lactose transport via PEP:Pyr PTS
   Phosphoenolpyruvate [cytosol] + Lactose [extracellular space] => Pyruvate [cytosol] + Lactose-6-phosphate [cytosol]

32. Malate HNa lactate antiporter
   L-Lactate [cytosol] + Sodium [cytosol] + 2 H+ [extracellular space] + L-Malate [extracellular space] => 2 H+ [cytosol] + L-Malate [cytosol] + L-Lactate [extracellular space] + Sodium [extracellular space]
   Genes: nhaC

33. L malate reversible transport via proton symport
   H+ [extracellular space] + L-Malate [extracellular space] <=> H+ [cytosol] + L-Malate [cytosol]
   Genes: KDJ91_RS11135

34. Na+/malate symporter
   L-Malate [extracellular space] + Sodium [extracellular space] => L-Malate [periplasm] + Sodium [periplasm]

35. Maltose transport via ABC system, EC 3.6.3.19
   ATP [cytosol] + H2O [cytosol] + Maltose [extracellular space] => ADP [cytosol] + H+ [cytosol] + Maltose [cytosol] + Phosphate [cytosol]

36. Maltohexaose transport via ABC system
   ATP [cytosol] + H2O [cytosol] + Maltohexaose [extracellular space] => ADP [cytosol] + H+ [cytosol] + Maltohexaose [cytosol] + Phosphate [cytosol]

37. MAN1P transport inout via proton symport
   H+ [extracellular space] + D-Mannose 1-phosphate [extracellular space] <=> H+ [cytosol] + D-Mannose 1-phosphate [cytosol]

38. D-mannose transport via PEP:Pyr PTS
   Phosphoenolpyruvate [cytosol] + D-Mannose [extracellular space] => D-Mannose 6-phosphate [cytosol] + Pyruvate [cytosol]
   Genes: WP_005348148.1 or (KDJ91_RS05065 and ptsP and WP_005348148.1) or (KDJ91_RS05065 and ptsP and KDJ91_RS05245 and KDJ91_RS05255 and KDJ91_RS05250)

39. L-methionine transport via ABC system
   ATP [cytosol] + H2O [cytosol] + L-Methionine [extracellular space] => ADP [cytosol] + H+ [cytosol] + L-Methionine [cytosol] + Phosphate [cytosol]
   Genes: KDJ91_RS13265 and KDJ91_RS13275 and KDJ91_RS13280

40. Magnesium transport via ABC system, EC 3.6.3.2
   ATP [cytosol] + H2O [cytosol] + Magnesium [extracellular space] => ADP [cytosol] + H+ [cytosol] + Magnesium [cytosol] + Phosphate [cytosol]
   Genes: KDJ91_RS08765

41. Magnesium transport in/out via permease (no H+)
   Magnesium [extracellular space] => Magnesium [cytosol]
   Genes: WP_005350852.1

42. Mannitol transport via PEP:Pyr PTS
   Phosphoenolpyruvate [cytosol] + D-Mannitol [extracellular space] => D-Mannitol 1-phosphate [cytosol] + Pyruvate [cytosol]
   Genes: KDJ91_RS13555 and KDJ91_RS05065 and ptsP

43. Manganese transport in via proton symport
   H+ [extracellular space] + Mn2+ [extracellular space] => H+ [cytosol] + Mn2+ [cytosol]

44. Molybdate transport via ABC system, EC 3.6.3.29
   ATP [cytosol] + H2O [cytosol] + Molybdate [extracellular space] => ADP [cytosol] + H+ [cytosol] + Molybdate [cytosol] + Phosphate [cytosol]
   Genes: (modA and KDJ91_RS13880 and modB) or (KDJ91_RS13895 and modA and KDJ91_RS13880 and modB)

45. Ammonia ireversible transport (periplasm)
   H+ [periplasm] + Ammonium [periplasm] => H+ [cytosol] + Ammonium [cytosol]
   Genes: KDJ91_RS01060

46. Nitrite transport in via proton symport, reversible
   H+ [extracellular space] + Nitrite [extracellular space] <=> H+ [cytosol] + Nitrite [cytosol]

47. O-antigen unit (O5) translocase
   H+ [periplasm] + Undecaprenyl diphosphate galactose-rhamnose-mannose-abequose-acetyl [cytosol] => H+ [cytosol] + Undecaprenyl diphosphate galactose-rhamnose-mannose-abequose-acetyl [periplasm]

48. O-antigen unit (O5) translocase
   Undecaprenyl diphosphate galactose-rhamnose-mannose-abequose-acetyl [periplasm] => Undecaprenyl diphosphate galactose-rhamnose-mannose-abequose-acetyl [extracellular space]

49. Octadecanoate transport via proton symport
   H+ [periplasm] + Octadecanoate (n-C18:0) [periplasm] => H+ [cytosol] + Octadecanoate (n-C18:0) [cytosol]

50. Octadecenoate transport via proton symport
   H+ [periplasm] + Octadecenoate (n-C18:1) [periplasm] => H+ [cytosol] + Octadecenoate (n-C18:1) [cytosol]

51. PACt2r
   H+ [extracellular space] + Phenylacetic acid [extracellular space] <=> H+ [cytosol] + Phenylacetic acid [cytosol]

52. Phosphate transport via ABC system, EC 3.6.3.27
   ATP [cytosol] + H2O [cytosol] + Phosphate [extracellular space] => ADP [cytosol] + H+ [cytosol] + 2 Phosphate [cytosol]
   Genes: WP_022170515.1 or (KDJ91_RS12375 and pstC and WP_022170515.1 and pstA)

53. Phosphate transport in/out via three Na+ symporter
   3 Sodium [extracellular space] + Phosphate [extracellular space] => 3 Sodium [cytosol] + Phosphate [cytosol]
   Genes: KDJ91_RS12350

54. Ferredoxin:NAD oxidoreductase ( 2 protons traslocation)
   3 H+ [cytosol] + NAD+ [cytosol] + Ferredoxin (reduced form 4:2) [cytosol] => NADH [cytosol] + 2 H+ [extracellular space] + Ferredoxin (oxidized form 4:2) [cytosol]
   Genes: rsxC and KDJ91_RS07585 and KDJ91_RS07590 and rsxE and rsxA and KDJ91_RS07605

55. Sulfate transport in via proton symport
   H+ [extracellular space] + Sulfate [extracellular space] => H+ [cytosol] + Sulfate [cytosol]
   Genes: KDJ91_RS02620

56. Sulfur diffusion
   Sulfur [extracellular space] <=> Sulfur [cytosol]
   Genes: none (spontaneous)

57. Sulfate transport via ABC system, EC 3.6.3.25
   ATP [cytosol] + H2O [cytosol] + Sulfate [extracellular space] => ADP [cytosol] + H+ [cytosol] + Phosphate [cytosol] + Sulfate [cytosol]
   Genes: KDJ91_RS02620

58. Tartrate/succinate antiporter
   Succinate [cytosol] + L-tartrate [extracellular space] <=> L-tartrate [cytosol] + Succinate [extracellular space]

59. Thymine transport inout via proton symport
   H+ [extracellular space] + Thymine [extracellular space] <=> H+ [cytosol] + Thymine [cytosol]

60. Thiosulfate transport via ABC system, EC 3.6.3.25
   ATP [cytosol] + H2O [cytosol] + Thiosulfate [extracellular space] => ADP [cytosol] + H+ [cytosol] + Phosphate [cytosol] + Thiosulfate [cytosol]
   Genes: KDJ91_RS02620

61. Uracil transport in via proton symport
   H+ [extracellular space] + Uracil [extracellular space] => H+ [cytosol] + Uracil [cytosol]
   Genes: KDJ91_RS07135

62. Xanthine transport in via proton symport
   H+ [extracellular space] + Xanthine [extracellular space] => H+ [cytosol] + Xanthine [cytosol]
   Genes: KDJ91_RS07365

63. D-xylose transport in via proton symport
   H+ [extracellular space] + D-Xylose [extracellular space] => H+ [cytosol] + D-Xylose [cytosol]

64. Cobalt transport via ABC system
   ATP [cytosol] + H2O [cytosol] + Co2+ [extracellular space] => ADP [cytosol] + Co2+ [cytosol] + H+ [cytosol] + Phosphate [cytosol]
   Genes: (WP_005344632.1 and KDJ91_RS03170) or (cbiQ and KDJ91_RS14720 and WP_044921806.1)

65. Cobalt (Co+2) transport via diffusion (extracellular to cytoplasm)
   Co2+ [cytosol] <=> Co2+ [extracellular space]

66. D-ribose transport via ABC system, EC 3.6.3.17
   ATP [cytosol] + H2O [cytosol] + D-Ribose [extracellular space] => ADP [cytosol] + H+ [cytosol] + Phosphate [cytosol] + D-Ribose [cytosol]
   Genes: rbsD and WP_005349332.1 and KDJ91_RS00805 and KDJ91_RS13770

67. D ribose transport out via ABC system
   ATP [cytosol] + H2O [cytosol] + D-Ribose [cytosol] => ADP [cytosol] + H+ [cytosol] + Phosphate [cytosol] + D-Ribose [extracellular space]
   Genes: rbsD and WP_005349332.1 and KDJ91_RS00805 and KDJ91_RS13770

Genes: KDJ91_RS11235, KDJ91_RS08270, WP_005351256.1, KDJ91_RS02290, WP_005344632.1, KDJ91_RS03170, cbiQ, KDJ91_RS14720, WP_044921806.1, cytX, KDJ91_RS08215, KDJ91_RS13955, KDJ91_RS12905, obgE, era, feoB, KDJ91_RS14245, KDJ91_RS08410, KDJ91_RS13745, KDJ91_RS05065, ptsP, KDJ91_RS11135, KDJ91_RS02705, KDJ91_RS02665, KDJ91_RS02670, KDJ91_RS05245, KDJ91_RS05255, KDJ91_RS05250, KDJ91_RS08825, KDJ91_RS08820, KDJ91_RS05950, KDJ91_RS04550, KDJ91_RS04555, KDJ91_RS05965, KDJ91_RS05960, gltS, larD, nhaC, WP_005348148.1, KDJ91_RS13265, KDJ91_RS13275, KDJ91_RS13280, KDJ91_RS08765, WP_005350852.1, KDJ91_RS13555, modA, KDJ91_RS13880, modB, KDJ91_RS13895, KDJ91_RS01060, WP_022170515.1, KDJ91_RS12375, pstC, pstA, KDJ91_RS12350, rbsD, WP_005349332.1, KDJ91_RS00805, KDJ91_RS13770, rsxC, KDJ91_RS07585, KDJ91_RS07590, rsxE, rsxA, KDJ91_RS07605, KDJ91_RS02620, KDJ91_RS07135, KDJ91_RS07365